# Carbon fixation pathways in prokaryotes - Citrobacter sp. TBCP-5362
KEGG pathway ciq00720
Organism: Citrobacter sp. TBCP-5362 (Prokaryotes > Bacteria > Enterobacteria > Citrobacter)
The steps and any description are KEGG's general ones. This genome's genes are matched to them by orthology.
Only part of this genome's gene assignments is listed here.
Class: Metabolism > Energy metabolism

Reductive citrate cycle (Arnon-Buchanan cycle) (module M00173, partly present):
Step 1: Acetyl-CoA => Pyruvate. 2 Reduced ferredoxin + Acetyl-CoA + CO2 + 2 H+ <=> 2 Oxidized ferredoxin + Pyruvate + CoA (R01196, EC 1.2.7.1). Catalysed by pyruvate-ferredoxin/flavodoxin oxidoreductase: nifJ (FD428_10705). Alternatively: Pyruvate + CoA + Oxidized flavodoxin <=> Acetyl-CoA + CO2 + Reduced flavodoxin (R10866, EC 1.2.8.1). Catalysed by pyruvate-ferredoxin/flavodoxin oxidoreductase: nifJ.
Step 2: Pyruvate => Phosphoenolpyruvate. Reaction R00199 or R00206.
Step 3: Phosphoenolpyruvate => Oxaloacetate. Reaction R00345.
Step 4: Oxaloacetate => (S)-Malate. (S)-Malate + NAD+ <=> Oxaloacetate + NADH + H+ (R00342, EC 1.1.1.37). Catalysed by malate dehydrogenase: mdh (FD428_02395).
Step 5: (S)-Malate <=> Fumarate. (S)-Malate <=> Fumarate + H2O (R01082, EC 4.2.1.2). Catalysed by fumarate hydratase D: fumD (FD428_11885); fumarate hydratase, class II: fumC (FD428_11550).
Step 6: Fumarate <=> Succinate. Quinone + Succinate <=> Hydroquinone + Fumarate (R02164, EC 1.3.5.1). Catalysed by succinate dehydrogenase flavoprotein subunit: sdhA (FD428_14815); succinate dehydrogenase cytochrome b subunit: sdhC (FD428_14825); succinate dehydrogenase membrane anchor subunit: sdhD (FD428_14820); succinate dehydrogenase flavoprotein subunit: frdA (FD428_19300); succinate dehydrogenase subunit C: frdC (FD428_19310); succinate dehydrogenase subunit D: frdD (FD428_19315).
Step 7: Succinate => Succinyl-CoA. ATP + Succinate + CoA <=> ADP + Orthophosphate + Succinyl-CoA (R00405, EC 6.2.1.5). Catalysed by succinyl-CoA synthetase alpha subunit: sucD (FD428_14790); succinyl-CoA synthetase beta subunit: sucC (FD428_14795).
Step 8: Succinyl-CoA => 2-Oxoglutarate. Reaction R01197.
Step 9: 2-Oxoglutarate => Isocitrate. Reaction R00267.
Step 10: Isocitrate => cis-Aconitate. Isocitrate <=> cis-Aconitate + H2O (R01900, EC 4.2.1.3). Catalysed by aconitate hydratase 2 / 2-methylisocitrate dehydratase: acnB (FD428_17650); aconitate hydratase A / 2-methylisocitrate dehydratase: acnA (FD428_10385).
Step 11: cis-Aconitate => Citrate. Citrate <=> cis-Aconitate + H2O (R01325, EC 4.2.1.3). Catalysed by aconitate hydratase 2 / 2-methylisocitrate dehydratase: acnB; aconitate hydratase A / 2-methylisocitrate dehydratase: acnA.
Step 12: Citrate => (3S)-Citryl-CoA. Reaction R01322.
Step 13: (3S)-Citryl-CoA => Oxaloacetate + Acetyl-CoA. Reaction R00354.

Further reactions:
Acetyl-CoA => Malonyl-CoA. ATP + Acetyl-CoA + HCO3- <=> ADP + Orthophosphate + Malonyl-CoA (R00742, EC 6.4.1.2). Catalysed by acetyl-CoA carboxylase, biotin carboxylase subunit: accC (FD428_02285); acetyl-CoA carboxylase carboxyl transferase subunit beta: accD (FD428_06875); acetyl-CoA carboxylase biotin carboxyl carrier protein: accB (FD428_02290).
Acetoacetyl-CoA => Acetyl-CoA. 2 Acetyl-CoA <=> CoA + Acetoacetyl-CoA (R00238, EC 2.3.1.9). Catalysed by acetyl-CoA C-acetyltransferase: FD428_04160.
10-Formyltetrahydrofolate => 5,10-Methenyltetrahydrofolate. 5,10-Methenyltetrahydrofolate + H2O <=> 10-Formyltetrahydrofolate + H+ (R01655, EC 3.5.4.9). Catalysed by methylenetetrahydrofolate dehydrogenase (NADP+) / methenyltetrahydrofolate cyclohydrolase: folD (FD428_15650).
5,10-Methenyltetrahydrofolate => 5,10-Methylenetetrahydrofolate. 5,10-Methylenetetrahydrofolate + NADP+ <=> 5,10-Methenyltetrahydrofolate + NADPH (R01220, EC 1.5.1.5). Catalysed by methylenetetrahydrofolate dehydrogenase (NADP+) / methenyltetrahydrofolate cyclohydrolase: folD.
5,10-Methylenetetrahydrofolate => 5-Methyltetrahydrofolate. 5-Methyltetrahydrofolate + NAD+ <=> 5,10-Methylenetetrahydrofolate + NADH + H+ (R07168, EC 1.5.1.54). Catalysed by methylenetetrahydrofolate reductase (NADH): metF (FD428_20580).
Acetate => Acetyl-CoA. ATP + Acetate + CoA <=> AMP + Diphosphate + Acetyl-CoA (R00235, EC 6.2.1.1). Catalysed by acetyl-CoA synthetase: acs (FD428_19880).
